AGORA2 Enterococcus faecalis SF100: Thiamine metabolism
Organism: Enterococcus faecalis SF100
9 reactions and 10 genes.

1. tRNA uracil 4-sulfurtransferase (THII)
   Adenylyl-[ThiS protein] + S-sulfanylcysteine-[IscS protein] + NADPH ⇌ AMP + HS-[IscS protein] + NADP+ + Thiocarboxy-[ThiS protein]  (cytosol)
   Genes: 1158654.3.2770_15.peg

2. thiazole phosphate synthesis (THZPSN)
   ATP + L-cysteine + 1-deoxy-D-xylulose 5-phosphate + L-tyrosine → 4-Hydroxy-benzyl alcohol + 4-Methyl-5-(2-phosphoethyl)-thiazole + L-alanine + AMP + CO2 + H2O + H+ + Diphosphate  (cytosol)
   Genes: unknown genes and (UKY_RS14555 or UKY_RS16210) and unknown gene

3. thiamine-phosphate diphosphorylase (TMPPP), EC 2.5.1.3
   2-Methyl-4-amino-5-hydroxymethylpyrimidine diphosphate + 4-Methyl-5-(2-phosphoethyl)-thiazole + H+ → Diphosphate + Thiamin monophosphate  (cytosol)
   Genes: UKY_RS17175

4. Thiamine-phosphate diphosphorylase (TMPPP_1)
   2-Methyl-4-amino-5-hydroxymethylpyrimidine diphosphate + 4-Methyl-5-[2-(phosphonooxy)ethyl]-1,3-thiazole-2-carboxylate + 2 H+ ⇌ CO2 + Diphosphate + Thiamin monophosphate  (cytosol)
   Genes: 1158654.3.2551_5.peg

5. Thiamin Pyrophosphokinase (Ec 2.7.6.2) (TMDPK)
   ATP + Thiamin → AMP + H+ + Thiamine diphosphate  (cytosol)
   Genes: UKY_RS19040

6. thiaminase (TMN), EC 3.5.99.2
   H2O + Thiamin → 4-Amino-5-hydroxymethyl-2-methylpyrimidine + 4-Methyl-5-(2-hydroxyethyl)-thiazole + H+  (cytosol)
   Genes: UKY_RS17130

7. hydroxymethylpyrimidine kinase (ATP) (HMPK1), EC 2.7.1.49
   4-Amino-5-hydroxymethyl-2-methylpyrimidine + ATP → 4-Amino-2-methyl-5-phosphomethylpyrimidine + ADP + H+  (cytosol)
   Genes: UKY_RS17170

8. phosphomethylpyrimidine kinase (PMPK), EC 2.7.4.7
   4-Amino-2-methyl-5-phosphomethylpyrimidine + ATP → 2-Methyl-4-amino-5-hydroxymethylpyrimidine diphosphate + ADP  (cytosol)
   Genes: 1158654.3.2550_18.peg

9. hydroxyethylthiazole kinase (HETZK), EC 2.7.1.50
   4-Methyl-5-(2-hydroxyethyl)-thiazole + ATP → 4-Methyl-5-(2-phosphoethyl)-thiazole + ADP + H+  (cytosol)
   Genes: UKY_RS17180

Genes: UKY_RS17180, UKY_RS17170, 1158654.3.2550_18.peg, 1158654.3.2770_15.peg, UKY_RS14555, UKY_RS16210, UKY_RS19040, UKY_RS17130, UKY_RS17175, 1158654.3.2551_5.peg